uracil degradation III in an organism or community that the file does not name
Subsystem of IAI1 (PaulineGHG/aucomana), a genome-scale metabolic model of an organism or community that the file does not name. It holds 4 reactions and 2 genes.

1. cyanase (RXN0-5222)
   carbamate + 2 H+ => CO2 + ammonium  (cytosol)

2. monooxygenase of the alternative pyrimidine degradation pathway (RXN0-6444)
   uracil + dioxygen + FMNH2 + NADH => (Z)-3-ureidoacrylate + FMN + H2O + NAD+ + H+  (cytosol)
   Genes: ECIAI1_1057

3. R09983 (RXN0-6452)
   H+ + (Z)-3-aminoacrylate + H2O => ammonium + 3-oxopropanoate  (cytosol)

4. oxidoreductase subunit of the alternative pyrimidine degradation pathway (RXN-8974)
   3-oxopropanoate + NADPH + H+ => 3-hydroxypropanoate + NADP+  (cytosol)
   Genes: ECIAI1_1053